A KEGG organism pathway
Organism: Mycobacterium sp. EPa45 (Prokaryotes > Bacteria > Actinomycetota > Mycobacterium)
Derived from the reference map by orthology, which does not show that the pathway is active here.

[Reaction sequence 1]
1. D-Glucose 1-phosphate => dTDP-glucose. dTTP + D-Glucose 1-phosphate <=> Diphosphate + dTDP-glucose (R02328, EC 2.7.7.24). Catalysed by glucose-1-phosphate thymidylyltransferase: AB431_22545, AB431_02640.
2. dTDP-glucose => dTDP-4-oxo-6-deoxy-D-glucose. dTDP-glucose <=> dTDP-4-oxo-6-deoxy-D-glucose + H2O (R06513, EC 4.2.1.46). Catalysed by dTDP-glucose 4,6-dehydratase: AB431_23475, AB431_22540.
3. dTDP-4-oxo-6-deoxy-D-glucose <=> dTDP-4-dehydro-beta-L-rhamnose (R06514, EC 5.1.3.13). Catalysed by dTDP-4-dehydrorhamnose 3,5-epimerase: AB431_07735; dTDP-4-dehydrorhamnose 3,5-epimerase/reductase: AB431_22535.
4. dTDP-4-dehydro-beta-L-rhamnose => dTDP-L-rhamnose. dTDP-L-rhamnose + NADP+ <=> dTDP-4-dehydro-beta-L-rhamnose + NADPH + H+ (R02777, EC 1.1.1.133). Catalysed by dTDP-4-dehydrorhamnose reductase: AB431_07835; dTDP-4-dehydrorhamnose 3,5-epimerase/reductase: AB431_22535.

[Further reactions]
* dTDP-glucose => dTDP-D-glucuronate. dTDP-glucose + 2 NAD+ + H2O <=> dTDP-D-glucuronate + 2 NADH + 2 H+ (R11471, EC 1.1.1.-). Catalysed by dTDP-alpha-D-glucose dehydrogenase: AB431_22430.
* dTDP-D-glucuronate => dTDP-4-oxo-alpha-D-xylose. dTDP-D-glucuronate + NAD+ <=> dTDP-4-oxo-alpha-D-xylose + CO2 + NADH + H+ (R11472, EC 1.1.1.-). Catalysed by dTDP-alpha-D-glucuronic acid decarboxylase: AB431_22425.
* dTDP-6-deoxy-beta-L-talose <=> dTDP-L-rhamnose (R10279, EC 5.1.3.25). Catalysed by dTDP-L-rhamnose 4-epimerase: AB431_22400, AB431_04075.

[Compounds on the reference map, across all species]
D-Glucose 1-phosphate; dTDP-4-dehydro-beta-L-rhamnose; dTDP-glucose; dTDP-6-deoxy-beta-L-talose; dTDP-L-rhamnose; dTDP-4-amino-4,6-dideoxy-D-glucose; dTDP-D-glucuronate; dTDP-3,4-dioxo-2,6-dideoxy-D-glucose; dTDP-D-fucose; dTDP-4-dimethylamino-4,6-dideoxy-5-C-methyl-D-allose; dTDP-4-oxo-5-C-methyl-L-rhamnose; dTDP-4-amino-4,6-dideoxy-5-C-methyl-D-allose; dTDP-4-oxo-6-deoxy-D-glucose; dTDP-3-oxo-6-deoxy-D-glucose; dTDP-3-oxo-4,6-dideoxy-D-glucose; dTDP-3-amino-3,4,6-trideoxy-D-glucose; dTDP-D-desosamine; dTDP-6-deoxy-D-allose; dTDP-3-methyl-4-oxo-2,6-dideoxy-L-allose; dTDP-L-mycarose; Maltol; dTDP-L-megosamine; dTDP-L-olivose; dTDP-L-oleandrose; dTDP-4-oxo-2,6-dideoxy-D-glucose; dTDP-3-amino-3,6-dideoxy-D-glucose; dTDP-4-oxo-6-deoxy-D-allose; dTDP-4-oxo-2,6-dideoxy-L-mannose; dTDP-4-oxo-2,6-dideoxy-D-allose; dTDP-D-mycaminose; dTDP-3-amino-2,3,6-trideoxy-4-keto-D-glucose; dTDP-5-dimethyl-L-lyxose; dTDP-3-oxo-2,6-dideoxy-D-glucose; dTDP-2,6-dideoxy-D-kanosamine; dTDP-D-angolosamine; dTDP-4-oxo-2,3,6-trideoxy-D-glucose; dTDP-4-amino-2,3,4,6-tetradeoxy-D-glucose; dTDP-D-forosamine; dTDP-3-methyl-4-oxo-2,6-dideoxy-D-glucose; dTDP-3-amino-3,6-dideoxy-alpha-D-galactopyranose; dTDP-3-dimethylamino-3,6-dideoxy-alpha-D-galactopyranose; dTDP-3-dehydro-6-deoxy-alpha-D-galactopyranose; dTDP-3-acetamido-3,6-dideoxy-alpha-D-galactopyranose; dTDP-alpha-D-fucofuranose; dTDP-3-O-methyl-4-oxo-2,6-dideoxy-L-mannose; dTDP-3-N,N-dimethylamino-2,3,6-trideoxy-4-keto-D-glucose; dTDP-3-N,N-dimethylamino-4-oxo-2,3,6-trideoxy-L-allose; dTDP-4-hydroxyamino-4,6-dideoxy-alpha-D-glucose; dTDP-4-deoxy-4-thio-alpha-D-digitoxose; dTDP-3-O-methyl-beta-L-rhamnose; dTDP-4-oxo-alpha-D-xylose; dTDP-4-oxo-2-deoxy-alpha-D-pentos-2-ene; dTDP-4-oxo-2-deoxy-beta-L-xylose; dTDP-4-amino-2,4-dideoxy-beta-L-xylose; dTDP-4-methylamino-2,4-dideoxy-beta-L-xylose; dTDP-4-ethylamino-3-O-methyl-2,4-dideoxy-L-threo-pentopyranose; dTDP-3-methyl-4-oxo-alpha-D-ribopyranose; dTDP-madurosamine

Name of this pathway: Polyketide sugar unit biosynthesis - Mycobacterium sp. EPa45
KEGG pathway mye00523
Class: Metabolism > Metabolism of terpenoids and polyketides

[Modules complete in this genome]
* dTDP-L-Rha biosynthesis, Glc-1P => dTDP-L-Rha (M00793)

[Related pathways]
* Novobiocin biosynthesis; Amino sugar and nucleotide sugar metabolism; Streptomycin biosynthesis; Biosynthesis of enediyne antibiotics
